# De Novo Triacylglycerol Biosynthesis TG(20:0/12:0/16:0) (SMP0026206, PW027081)

Organism: Homo sapiens
Category: Metabolite Pathway / Metabolic

## Summary
A triglyceride (TG, triacylglycerol, TAG, or triacylglyceride) is an ester derived from glycerol and three fatty acids. Triglycerides are the main constituents of body fat in humans and other animals, as well as vegetable fat. They are also present in the blood to enable the bidirectional transference of adipose fat and blood glucose from the liver, and are a major component of human skin oils. (Wikipedia) De novo biosynthesis of triglycerides is also known as the phosphatidic acid pathway, and it is mainly associated with the liver and adipose tissue. All membrane-localized enzymes are coloured dark green in the image. First, dihydroxyacetone phosphate (or glycerone phosphate) from glycolysis is used by the cytosolic enzyme glycerol-3-phosphate dehydrogenase [NAD(+)] to synthesize sn-glycerol 3-phosphate. Second, the mitochondrial outer membrane enzyme glycerol-3-phosphate acyltransferase esterifies an acyl-group to the sn-1 position of sn-glycerol 3-phosphate to form 1-acyl-sn-glycerol 3-phosphate (lysophosphatidic acid or LPA). The next three steps are localized to the endoplasmic reticulum membrane. The enzyme 1-acyl-sn-glycerol-3-phosphate acyltransferase converts LPA into phosphatidic acid (1,2-diacyl-sn-glycerol 3-phosphate) by esterifying an acyl-group to the sn-2 position of the glycerol backbone. Next, magnesium-dependent phosphatidate phosphatase catalyzes the conversion of phosphatidic acid into diacylglycerol. Last, the enzyme diacylglycerol O-acyltransferase synthesizes triacylglycerol from diacylglycerol and a fatty acyl-CoA.

## Proteins
Glycerol-3-phosphate acyltransferase 1, mitochondrial (GPAM, Q9HCL2); Glycerol-3-phosphate dehydrogenase [NAD(+)], cytoplasmic (GPD1, P21695); 1-acyl-sn-glycerol-3-phosphate acyltransferase alpha (AGPAT1, Q99943); Diacylglycerol O-acyltransferase 1 (DGAT1, O75907); Phosphatidate phosphatase LPIN1 (LPIN1, Q14693)

## Metabolites
Coenzyme A; DG(20:0/12:0/0:0); Dihydroxyacetone phosphate; Eicosanoyl-CoA; Glycerol 3-phosphate; Hydrogen Ion; LPA(20:0/0:0); Lauroyl-CoA; NAD; NADH; PA(20:0/12:0); Palmityl-CoA; Phosphate; TG(20:0/12:0/16:0); Water

## Reactions
1. NADH + Dihydroxyacetone phosphate + Hydrogen Ion => NAD + Glycerol 3-phosphate; catalysed by Glycerol-3-phosphate dehydrogenase [NAD(+)], cytoplasmic (GPD1)
2. Eicosanoyl-CoA + Glycerol 3-phosphate => Coenzyme A + LPA(20:0/0:0); catalysed by Glycerol-3-phosphate acyltransferase 1, mitochondrial (GPAM)
3. LPA(20:0/0:0) + Lauroyl-CoA => Coenzyme A + PA(20:0/12:0); catalysed by 1-acyl-sn-glycerol-3-phosphate acyltransferase alpha (AGPAT1)
4. Water + PA(20:0/12:0) => DG(20:0/12:0/0:0) + Phosphate; catalysed by Phosphatidate phosphatase LPIN1 (LPIN1)
5. DG(20:0/12:0/0:0) + Palmityl-CoA => Coenzyme A + TG(20:0/12:0/16:0); catalysed by Diacylglycerol O-acyltransferase 1 (DGAT1)

## Linked pathways
Glycolysis via Dihydroxyacetone phosphate

## References
PMID 18238778, PMID 21873652, PMID 16214399, PMID 8944226, PMID 24549054, PMID 7772607, PMID 14702039, PMID 17974005